A KEGG organism pathway
Organism: Streptomyces sp. VB1 (Prokaryotes > Bacteria > Actinomycetota > Streptomyces)
Projected from a reference pathway through KEGG orthologs, so not all of it need apply to this organism.
Only part of this genome's gene assignments is listed here.

[Genes]
- OH133_24035: beta-N-acetylhexosaminidase [K12373; EC 3.2.1.52]

The pathway described above: Other glycan degradation - Streptomyces sp. VB1
KEGG pathway stvb00511
Class: Metabolism > Glycan biosynthesis and metabolism
